One subsystem of ML_bin_13_pep (JianfengLiu1/Biohydrogen_GEMs_iMeta), a genome-scale metabolic model of an organism or community that the file does not name: 4 reactions and 6 genes.
The model file names no subsystems; reactions are grouped by the subsystem or pathway that their identifiers have in BiGG, VMH, KEGG or MetaCyc, so a group may be only a fragment of its pathway.

1. Fatty acid biosynthesis (n-C14:1)
   Dodecanoyl-ACP (n-C12:0ACP) + 2 H+ + Malonyl-[acyl-carrier protein] + NADPH => Acyl carrier protein + CO2 + H2O + NADP+ + Cis-tetradec-7-enoyl-[acyl-carrier protein] (n-C14:1)  (cytosol)
   Genes: ML_bin_13_GM001054 or (ML_bin_13_GM000440 and ML_bin_13_GM001054)

2. B-ketoacyl synthetase (octadecanoate), EC 2.3.1.41
   Acetyl-CoA + 23 H+ + 8 Malonyl CoA + 16 NADPH => 8 CO2 + 9 CoA + 7 H2O + 16 NADP+ + Octadecanoate (n-C18:0)  (cytosol)
   Genes: (ML_bin_13_GM000987 and ML_bin_13_GM001053 and ML_bin_13_GM001539) or (ML_bin_13_GM000985 and ML_bin_13_GM000987 and ML_bin_13_GM001053 and ML_bin_13_GM001539)

3. B-ketoacyl synthetase (n-C18:1)
   Acetyl-CoA + 22 H+ + 8 Malonyl CoA + 15 NADPH => 8 CO2 + 9 CoA + 7 H2O + 15 NADP+ + Octadecenoate (n-C18:1)  (cytosol)
   Genes: (ML_bin_13_GM000987 and ML_bin_13_GM001053 and ML_bin_13_GM001539) or (ML_bin_13_GM000985 and ML_bin_13_GM000987 and ML_bin_13_GM001053 and ML_bin_13_GM001539)

4. B-ketoacyl synthetase (n-C16:1)
   Acetyl-CoA + 19 H+ + 7 Malonyl CoA + 13 NADPH => 7 CO2 + 8 CoA + 6 H2O + Hexadecenoate (n-C16:1) + 13 NADP+  (cytosol)
   Genes: (ML_bin_13_GM000987 and ML_bin_13_GM001053 and ML_bin_13_GM001539) or (ML_bin_13_GM000985 and ML_bin_13_GM000987 and ML_bin_13_GM001053 and ML_bin_13_GM001539)

Subsystem: Fatty acid synthesis